syneco_glucose_bofdat (SBGlab/GEM-Synechococcus-elongatus-PCC-7942-iMS837): Murein Biosynthesis
Organism: Synechococcus elongatus PCC 7942 = FACHB-805
8 reactions and 6 genes.
The model file names no subsystems; reactions are grouped by the subsystem or pathway that their identifiers have in BiGG, VMH, KEGG or MetaCyc, so a group may be only a fragment of its pathway.

1. Murein polymerizing transglycosylase (MPTG)
   2 Undecaprenyl-diphospho-N-acetylmuramoyl-(N-acetylglucosamine)-L-ala-D-glu-meso-2,6-diaminopimeloyl-D-ala-D-ala [cytosol] → 2 H+ [cytosol] + Two linked disacharide pentapeptide murein units (uncrosslinked, middle of chain) [periplasm] + 2 di-trans,poly-cis-Undecaprenyl diphosphate [cytosol]
   Genes: Synpcc7942_2041 and Synpcc7942_2000

2. Murein polymerizing transglycosylase 2 (three linked units) (MPTG2)
   Two linked disacharide pentapeptide murein units (uncrosslinked, middle of chain) [periplasm] + Undecaprenyl-diphospho-N-acetylmuramoyl-(N-acetylglucosamine)-L-ala-D-glu-meso-2,6-diaminopimeloyl-D-ala-D-ala [cytosol] → H+ [cytosol] + Three linked disacharide pentapeptide murein units (uncrosslinked, middle of chain) [periplasm] + di-trans,poly-cis-Undecaprenyl diphosphate [cytosol]
   Genes: Synpcc7942_2041 and Synpcc7942_2000

3. Murein crosslinking transpeptidase 1A:(A2pm->D-ala) (periplasm) (MCTP2App)
   Three linked disacharide pentapeptide murein units (uncrosslinked, middle of chain) → 2 D-Alanine + Three disacharide linked murein units (pentapeptide crosslinked tetrapeptide (A2pm->D-ala) tetrapeptide corsslinked tetrapeptide (A2pm->D-ala)) (middle of chain)  (periplasm)
   Genes: Synpcc7942_0482 or Synpcc7942_0580

4. Murein D,D-carboxypeptidase (murein5px4px4p) (periplasm) (MDDCP2pp), EC 3.4.16.4
   H2O + Three disacharide linked murein units (pentapeptide crosslinked tetrapeptide (A2pm->D-ala) tetrapeptide corsslinked tetrapeptide (A2pm->D-ala)) (middle of chain) → D-Alanine + Three disacharide linked murein units (tetrapeptide crosslinked tetrapeptide (A2pm->D-ala) & tetrapeptide corsslinked tetrapeptide (A2pm->D-ala)) (middle of chain)  (periplasm)
   Genes: Synpcc7942_1672 or Synpcc7942_1934

5. Murein crosslinking transpeptidase 1A:(A2pm->D-ala) (periplasm) (MCTP1App)
   Two linked disacharide pentapeptide murein units (uncrosslinked, middle of chain) → D-Alanine + Two disacharide linked murein units, pentapeptide crosslinked tetrapeptide (A2pm->D-ala) (middle of chain)  (periplasm)
   Genes: Synpcc7942_0482 or Synpcc7942_0580

6. Murein D,D-carboxypeptidase (murein5px4p) (periplasm) (MDDCP1pp), EC 3.4.16.4
   H2O + Two disacharide linked murein units, pentapeptide crosslinked tetrapeptide (A2pm->D-ala) (middle of chain) → D-Alanine + Two disacharide linked murein units, tetrapeptide corsslinked tetrapeptide (A2pm->D-ala) (middle of chain)  (periplasm)
   Genes: Synpcc7942_1672 or Synpcc7942_1934

7. Murein D,D-carboxypeptidase (murein5p5p) (periplasm) (MDDCP3pp), EC 3.4.16.4
   H2O + Two linked disacharide pentapeptide murein units (uncrosslinked, middle of chain) → D-Alanine + Two linked disacharide pentapeptide and tetrapeptide murein units (uncrosslinked, middle of chain)  (periplasm)
   Genes: Synpcc7942_1672 or Synpcc7942_1934

8. Murein D,D-carboxypeptidase (murein5p4p) (periplasm) (MDDCP4pp), EC 3.4.16.4
   H2O + Two linked disacharide pentapeptide and tetrapeptide murein units (uncrosslinked, middle of chain) → D-Alanine + Two linked disacharide tetrapeptide murein units (uncrosslinked, middle of chain)  (periplasm)
   Genes: Synpcc7942_1672 or Synpcc7942_1934

Genes: Synpcc7942_2041, Synpcc7942_2000, Synpcc7942_0482, Synpcc7942_0580, Synpcc7942_1672, Synpcc7942_1934